lane122s000600_bin.1.s (franciscozorrilla/soil_auxo): Cell Envelope Biosynthesis
Organism: an organism or community that the file does not name
49 reactions and 31 genes.
The model file names no subsystems; reactions are grouped by the subsystem or pathway that their identifiers have in BiGG, VMH, KEGG or MetaCyc, so a group may be only a fragment of its pathway.

1. 3-hydroxyacyl-[acyl-carrier-protein] dehydratase (n-C8:0) (3HAD80), EC 2.3.1.-, 2.3.1.85, 2.3.1.86, 4.2.1.58, 4.2.1.59, 4.2.1.61
   (R)-3-Hydroxyoctanoyl-[acyl-carrier protein] → H2O + Trans-Oct-2-enoyl-[acyl-carrier protein]  (cytosol)
   Genes: NODE_14_length_69444_cov_6_043248_31 or NODE_1_length_662519_cov_5_597737_408

2. Enoyl-[acyl-carrier-protein] reductase (NADH) (n-C8:0) (EAR80x), EC 2.3.1.-
   H+ + NADH + Trans-Oct-2-enoyl-[acyl-carrier protein] → NAD+ + Octanoyl-ACP (n-C8:0ACP)  (cytosol)
   Genes: NODE_4_length_334280_cov_5_907137_192

3. Fatty-acyl-ACP hydrolase (FA80ACPHi), EC 3.1.2.21
   H2O + Octanoyl-ACP (n-C8:0ACP) → Acyl carrier protein + H+ + Octanoate (n-C8:0)  (cytosol)
   Genes: NODE_3_length_419379_cov_5_791608_323

4. Acyl-[acyl-carrier-protein] synthetase  (n-C14:1) (AACPS2), EC 6.2.1.20
   Acyl carrier protein + ATP + Tetradecenoate (n-C14:1) → AMP + Diphosphate + Cis-tetradec-7-enoyl-[acyl-carrier protein] (n-C14:1)  (cytosol)
   Genes: NODE_1_length_662519_cov_5_597737_573 or NODE_1_length_662519_cov_5_597737_58

5. Fatty-acyl-ACP hydrolase (FA141ACPHi), EC 3.1.2.14
   H2O + Cis-tetradec-7-enoyl-[acyl-carrier protein] (n-C14:1) → Acyl carrier protein + H+ + Tetradecenoate (n-C14:1)  (cytosol)
   Genes: NODE_3_length_419379_cov_5_791608_323

6. Acyl-[acyl-carrier-protein] synthetase  (n-C16:1) (AACPS4)
   Acyl carrier protein + ATP + Hexadecenoate (n-C16:1) → AMP + Cis-hexadec-9-enoyl-[acyl-carrier protein] (n-C16:1) + Diphosphate  (cytosol)
   Genes: NODE_1_length_662519_cov_5_597737_573 or NODE_1_length_662519_cov_5_597737_58

7. Fatty-acyl-ACP hydrolase (FA161ACPHi), EC 3.1.2.14
   H2O + Cis-hexadec-9-enoyl-[acyl-carrier protein] (n-C16:1) → Acyl carrier protein + H+ + Hexadecenoate (n-C16:1)  (cytosol)
   Genes: NODE_3_length_419379_cov_5_791608_323

8. Acyl-[acyl-carrier-protein] synthetase  (n-C12:0) (AACPS7), EC 6.2.1.
   Acyl carrier protein + ATP + Dodecanoate (n-C12:0) → AMP + Dodecanoyl-ACP (n-C12:0ACP) + Diphosphate  (cytosol)
   Genes: NODE_1_length_662519_cov_5_597737_573 or NODE_1_length_662519_cov_5_597737_58

9. Fatty-acyl-ACP hydrolase (FA120ACPHi), EC 3.1.2.21
   Dodecanoyl-ACP (n-C12:0ACP) + H2O → Acyl carrier protein + Dodecanoate (n-C12:0) + H+  (cytosol)
   Genes: NODE_3_length_419379_cov_5_791608_323

10. Acyl-[acyl-carrier-protein] synthetase  (n-C8:0) (AACPS9), EC 6.2.1.
   Acyl carrier protein + ATP + Octanoate (n-C8:0) → AMP + Octanoyl-ACP (n-C8:0ACP) + Diphosphate  (cytosol)
   Genes: NODE_1_length_662519_cov_5_597737_573 or NODE_1_length_662519_cov_5_597737_58

11. D-alanine-D-alanine ligase (reversible) (ALAALAr), EC 6.3.2.4
   2 D-Alanine + ATP ⇌ ADP + D-Alanyl-D-alanine + H+ + Phosphate  (cytosol)
   Genes: NODE_4_length_334280_cov_5_907137_23

12. UDP-N-acetylmuramoyl-L-alanyl-D-glutamyl-meso-2,6-diaminopimeloyl-D-alanyl-D-alanine synthetase (UGMDDS), EC 6.3.2.10
   D-Alanyl-D-alanine + ATP + UDP-N-acetylmuramoyl-L-alanyl-D-gamma-glutamyl-meso-2,6-diaminopimelate → ADP + H+ + Phosphate + UDP-N-acetylmuramoyl-L-alanyl-D-glutamyl-meso-2,6-diaminopimeloyl-D-alanyl-D-alanine  (cytosol)
   Genes: NODE_4_length_334280_cov_5_907137_17

13. Phospho-N-acetylmuramoyl-pentapeptide-transferase (meso-2,6-diaminopimelate) (PAPPT3), EC 2.7.8.13
   Undecaprenyl phosphate + UDP-N-acetylmuramoyl-L-alanyl-D-glutamyl-meso-2,6-diaminopimeloyl-D-alanyl-D-alanine → Undecaprenyl-diphospho-N-acetylmuramoyl-L-alanyl-D-glutamyl-meso-2,6-diaminopimeloyl-D-alanyl-D-alanine + UMP  (cytosol)
   Genes: NODE_4_length_334280_cov_5_907137_18

14. UDP-N-acetylglucosamine-N-acetylmuramyl-(pentapeptide)pyrophosphoryl-undecaprenol N-acetylglucosamine transferase (UAGPT3), EC 2.4.1.227
   UDP-N-acetyl-D-glucosamine + Undecaprenyl-diphospho-N-acetylmuramoyl-L-alanyl-D-glutamyl-meso-2,6-diaminopimeloyl-D-alanyl-D-alanine → H+ + Undecaprenyl-diphospho-N-acetylmuramoyl-(N-acetylglucosamine)-L-ala-D-glu-meso-2,6-diaminopimeloyl-D-ala-D-ala + UDP  (cytosol)
   Genes: NODE_4_length_334280_cov_5_907137_21

15. Fatty-acid-CoA ligase (decanoate transport via vectoral Co-A coupling) (FACOAL100t2pp)
   ATP [cytosol] + CoA [cytosol] + Decanoate (n-C10:0) [periplasm] + H+ [periplasm] → AMP [cytosol] + Decanoyl-CoA (n-C10:0CoA) [cytosol] + H+ [cytosol] + Diphosphate [cytosol]
   Genes: NODE_21_length_19931_cov_5_841392_17

16. Fatty-acid-CoA thioesterase (decanoate) (FACOAE100), EC 3.1.2.2
   Decanoyl-CoA (n-C10:0CoA) + H2O → CoA + Decanoate (n-C10:0) + H+  (cytosol)
   Genes: NODE_12_length_109609_cov_5_806029_68

17. Fatty-acid-CoA ligase (dodecanoate transport via vectoral Co-A coupling) (FACOAL120t2pp)
   ATP [cytosol] + CoA [cytosol] + Dodecanoate (n-C12:0) [periplasm] + H+ [periplasm] → AMP [cytosol] + Dodecanoyl-CoA (n-C12:0CoA) [cytosol] + H+ [cytosol] + Diphosphate [cytosol]
   Genes: NODE_21_length_19931_cov_5_841392_17

18. Fatty-acid-CoA thioesterase (dodecanoate) (FACOAE120), EC 3.1.2.2
   Dodecanoyl-CoA (n-C12:0CoA) + H2O → CoA + Dodecanoate (n-C12:0) + H+  (cytosol)
   Genes: NODE_12_length_109609_cov_5_806029_68

19. Fatty-acid-CoA ligase (tetradecanoate transport via vectoral Co-A coupling) (FACOAL140t2pp)
   ATP [cytosol] + CoA [cytosol] + H+ [periplasm] + Tetradecanoate (n-C14:0) [periplasm] → AMP [cytosol] + H+ [cytosol] + Diphosphate [cytosol] + Tetradecanoyl-CoA (n-C14:0CoA) [cytosol]
   Genes: NODE_21_length_19931_cov_5_841392_17

20. Fatty-acid-CoA thioesterase (tetradecanoate) (FACOAE140), EC 3.1.2.2
   H2O + Tetradecanoyl-CoA (n-C14:0CoA) → CoA + H+ + Tetradecanoate (n-C14:0)  (cytosol)
   Genes: NODE_10_length_214145_cov_5_728166_125 or NODE_12_length_109609_cov_5_806029_68

21. Fatty-acid-CoA ligase (tetradecenoate transport via vectoral Co-A coupling) (FACOAL141t2pp)
   ATP [cytosol] + CoA [cytosol] + H+ [periplasm] + Tetradecenoate (n-C14:1) [periplasm] → AMP [cytosol] + H+ [cytosol] + Diphosphate [cytosol] + Tetradecenoyl-CoA (n-C14:1CoA) [cytosol]
   Genes: NODE_21_length_19931_cov_5_841392_17

22. Fatty-acid-CoA thioesterase (tetradecenoate) (FACOAE141)
   H2O + Tetradecenoyl-CoA (n-C14:1CoA) → CoA + H+ + Tetradecenoate (n-C14:1)  (cytosol)
   Genes: NODE_12_length_109609_cov_5_806029_68

23. Fatty-acid-CoA ligase (hexadecanoate transport via vectoral Co-A coupling) (FACOAL160t2pp)
   ATP [cytosol] + CoA [cytosol] + H+ [periplasm] + Hexadecanoate (n-C16:0) [periplasm] → AMP [cytosol] + H+ [cytosol] + Palmitoyl-CoA (n-C16:0CoA) [cytosol] + Diphosphate [cytosol]
   Genes: NODE_21_length_19931_cov_5_841392_17

24. Fatty-acid-CoA thioesterase (hexadecanoate) (FACOAE160), EC 3.1.2.2, 3.1.2.22
   H2O + Palmitoyl-CoA (n-C16:0CoA) → CoA + H+ + Hexadecanoate (n-C16:0)  (cytosol)
   Genes: NODE_10_length_214145_cov_5_728166_125 or NODE_12_length_109609_cov_5_806029_68

25. Fatty-acid-CoA ligase (hexadecenoate transport via vectoral Co-A coupling) (FACOAL161t2pp)
   ATP [cytosol] + CoA [cytosol] + H+ [periplasm] + Hexadecenoate (n-C16:1) [periplasm] → AMP [cytosol] + H+ [cytosol] + Hexadecenoyl-CoA (n-C16:1CoA) [cytosol] + Diphosphate [cytosol]
   Genes: NODE_21_length_19931_cov_5_841392_17

26. Fatty-acid-CoA thioesterase (hexadecenoate) (FACOAE161)
   H2O + Hexadecenoyl-CoA (n-C16:1CoA) → CoA + H+ + Hexadecenoate (n-C16:1)  (cytosol)
   Genes: NODE_10_length_214145_cov_5_728166_125 or NODE_12_length_109609_cov_5_806029_68

27. Fatty-acid-CoA ligase (octadecanoate transport via vectoral Co-A coupling) (FACOAL180t2pp)
   ATP [cytosol] + CoA [cytosol] + H+ [periplasm] + Octadecanoate (n-C18:0) [periplasm] → AMP [cytosol] + H+ [cytosol] + Diphosphate [cytosol] + Stearoyl-CoA (n-C18:0CoA) [cytosol]
   Genes: NODE_21_length_19931_cov_5_841392_17

28. Fatty-acid-CoA thioesterase (octadecanoate) (FACOAE180), EC 3.1.2.2
   H2O + Stearoyl-CoA (n-C18:0CoA) → CoA + H+ + Octadecanoate (n-C18:0)  (cytosol)
   Genes: NODE_12_length_109609_cov_5_806029_68

29. Fatty-acid-CoA ligase (octadecenoate transport via vectoral Co-A coupling) (FACOAL181t2pp)
   ATP [cytosol] + CoA [cytosol] + H+ [periplasm] + Octadecenoate (n-C18:1) [periplasm] → AMP [cytosol] + H+ [cytosol] + Octadecenoyl-CoA (n-C18:1CoA) [cytosol] + Diphosphate [cytosol]
   Genes: NODE_21_length_19931_cov_5_841392_17

30. Fatty-acid-CoA thioesterase (octadecenoate) (FACOAE181)
   H2O + Octadecenoyl-CoA (n-C18:1CoA) → CoA + H+ + Octadecenoate (n-C18:1)  (cytosol)
   Genes: NODE_12_length_109609_cov_5_806029_68

31. Fatty-acid-CoA ligase (hexanoate transport via vectoral Co-A coupling) (FACOAL60t2pp)
   ATP [cytosol] + CoA [cytosol] + H+ [periplasm] + Hexanoate (n-C6:0) [periplasm] → AMP [cytosol] + H+ [cytosol] + Hexanoyl-CoA (n-C6:0CoA) [cytosol] + Diphosphate [cytosol]
   Genes: NODE_21_length_19931_cov_5_841392_17

32. Fatty-acid-CoA thioesterase (hexanoate) (FACOAE60)
   H2O + Hexanoyl-CoA (n-C6:0CoA) → CoA + H+ + Hexanoate (n-C6:0)  (cytosol)
   Genes: NODE_12_length_109609_cov_5_806029_68

33. Fatty-acid-CoA ligase (octanoate transport via vectoral Co-A coupling) (FACOAL80t2pp)
   ATP [cytosol] + CoA [cytosol] + H+ [periplasm] + Octanoate (n-C8:0) [periplasm] → AMP [cytosol] + H+ [cytosol] + Octanoyl-CoA (n-C8:0CoA) [cytosol] + Diphosphate [cytosol]
   Genes: NODE_21_length_19931_cov_5_841392_17

34. Fatty-acid-CoA thioesterase (octanoate) (FACOAE80)
   H2O + Octanoyl-CoA (n-C8:0CoA) → CoA + H+ + Octanoate (n-C8:0)  (cytosol)
   Genes: NODE_12_length_109609_cov_5_806029_68

35. Glucosamine-1-phosphate N-acetyltransferase (G1PACT), EC 2.3.1.157, 2.3.1.4
   Acetyl-CoA + D-Glucosamine 1-phosphate → N-Acetyl-D-glucosamine 1-phosphate + CoA + H+  (cytosol)
   Genes: NODE_5_length_295374_cov_5_771803_220 or NODE_9_length_228780_cov_5_834996_62

36. UDP-N-acetylglucosamine diphosphorylase (UAGDP), EC 2.7.7.23
   N-Acetyl-D-glucosamine 1-phosphate + H+ + UTP → Diphosphate + UDP-N-acetyl-D-glucosamine  (cytosol)
   Genes: NODE_5_length_295374_cov_5_771803_220 or NODE_9_length_228780_cov_5_834996_62

37. UDP-N-acetylglucosamine 1-carboxyvinyltransferase (UAGCVT), EC 2.5.1.7
   Phosphoenolpyruvate + UDP-N-acetyl-D-glucosamine → Phosphate + UDP-N-acetyl-3-O-(1-carboxyvinyl)-D-glucosamine  (cytosol)
   Genes: NODE_6_length_290762_cov_5_983243_187

38. UDP-N-acetylenolpyruvoylglucosamine reductase (UAPGR), EC 1.3.1.98
   H+ + NADPH + UDP-N-acetyl-3-O-(1-carboxyvinyl)-D-glucosamine → NADP+ + UDP-N-acetylmuramate  (cytosol)
   Genes: NODE_20_length_26925_cov_6_206980_4

39. UDP-N-acetylmuramoyl-L-alanine synthetase (UAMAS), EC 6.3.2.8
   L-Alanine + ATP + UDP-N-acetylmuramate → ADP + H+ + Phosphate + UDP-N-acetylmuramoyl-L-alanine  (cytosol)
   Genes: NODE_4_length_334280_cov_5_907137_22

40. UDP-N-acetylmuramoyl-L-alanyl-D-glutamate synthetase (UAMAGS), EC 6.3.2.9
   ATP + D-Glutamate + UDP-N-acetylmuramoyl-L-alanine → ADP + H+ + Phosphate + UDP-N-acetylmuramoyl-L-alanyl-D-glutamate  (cytosol)
   Genes: NODE_4_length_334280_cov_5_907137_19

41. UDP-N-acetylmuramoyl-L-alanyl-D-glutamyl-meso-2,6-diaminopimelate synthetase (UAAGDS), EC 6.3.2.13
   Meso-2,6-Diaminoheptanedioate + ATP + UDP-N-acetylmuramoyl-L-alanyl-D-glutamate → ADP + H+ + Phosphate + UDP-N-acetylmuramoyl-L-alanyl-D-gamma-glutamyl-meso-2,6-diaminopimelate  (cytosol)
   Genes: NODE_4_length_334280_cov_5_907137_16

42. UTP-glucose-1-phosphate uridylyltransferase (irreversible) (GALUi), EC 2.7.7.64, 2.7.7.9
   D-Glucose 1-phosphate + H+ + UTP → Diphosphate + UDPglucose  (cytosol)
   Genes: NODE_5_length_295374_cov_5_771803_238

43. Glutamine-fructose-6-phosphate transaminase (GF6PTA), EC 2.6.1.16
   D-Fructose 6-phosphate + L-Glutamine → D-Glucosamine 6-phosphate + L-Glutamate  (cytosol)
   Genes: NODE_1_length_662519_cov_5_597737_181 or NODE_6_length_290762_cov_5_983243_256 or NODE_9_length_228780_cov_5_834996_72

44. Phosphoglucosamine mutase (PGAMT), EC 5.4.2.10
   D-Glucosamine 1-phosphate ⇌ D-Glucosamine 6-phosphate  (cytosol)
   Genes: NODE_17_length_53753_cov_6_069044_17

45. Glutamate racemase (GLUR), EC 5.1.1.3
   D-Glutamate ⇌ L-Glutamate  (cytosol)
   Genes: NODE_12_length_109609_cov_5_806029_2

46. Myo-inositol 1-phosphatase (MI1PP), EC 3.1.3.25
   H2O + 1D-myo-Inositol 1-phosphate → Myo-Inositol + Phosphate  (cytosol)
   Genes: NODE_2_length_619925_cov_5_787553_154

47. Undecaprenyl-diphosphatase (UDCPDP)
   H2O + Undecaprenyl diphosphate → H+ + Phosphate + Undecaprenyl phosphate  (cytosol)
   Genes: NODE_2_length_619925_cov_5_787553_141

48. GDP-mannose phyrophosphatase (GDPMNP), EC 3.6.1.-, 3.6.1.21
   GDP-D-mannose + H2O → GMP + 2 H+ + D-Mannose 1-phosphate  (cytosol)
   Genes: NODE_5_length_295374_cov_5_771803_42

49. Mannose-1-phosphate guanylyltransferase (GDP) (MAN1PT2), EC 2.7.7.22
   GDP + H+ + D-Mannose 1-phosphate → GDP-D-mannose + Phosphate  (cytosol)
   Genes: NODE_4_length_334280_cov_5_907137_71 or NODE_6_length_290762_cov_5_983243_22

Genes: NODE_14_length_69444_cov_6_043248_31, NODE_1_length_662519_cov_5_597737_408, NODE_1_length_662519_cov_5_597737_573, NODE_1_length_662519_cov_5_597737_58, NODE_4_length_334280_cov_5_907137_23, NODE_4_length_334280_cov_5_907137_192, NODE_3_length_419379_cov_5_791608_323, NODE_12_length_109609_cov_5_806029_68, NODE_10_length_214145_cov_5_728166_125, NODE_21_length_19931_cov_5_841392_17, NODE_5_length_295374_cov_5_771803_220, NODE_9_length_228780_cov_5_834996_62, NODE_5_length_295374_cov_5_771803_238, NODE_5_length_295374_cov_5_771803_42, NODE_1_length_662519_cov_5_597737_181, NODE_6_length_290762_cov_5_983243_256, NODE_9_length_228780_cov_5_834996_72, NODE_12_length_109609_cov_5_806029_2, NODE_4_length_334280_cov_5_907137_71, NODE_6_length_290762_cov_5_983243_22, NODE_2_length_619925_cov_5_787553_154, NODE_4_length_334280_cov_5_907137_18, NODE_17_length_53753_cov_6_069044_17, NODE_4_length_334280_cov_5_907137_16, NODE_6_length_290762_cov_5_983243_187, NODE_4_length_334280_cov_5_907137_21, NODE_4_length_334280_cov_5_907137_19, NODE_4_length_334280_cov_5_907137_22, NODE_20_length_26925_cov_6_206980_4, NODE_2_length_619925_cov_5_787553_141, NODE_4_length_334280_cov_5_907137_17